Gut microbiome atlas model msp_0343: beta-Alanine metabolism
Organism: [Clostridium] sp. CAG:413 (metagenomic species pangenome msp_0343)
5 reactions.
The model file names no subsystems; reactions are grouped by the subsystem or pathway that their identifiers have in BiGG, VMH, KEGG or MetaCyc, so a group may be only a fragment of its pathway.

- L-Aspartate + H+ -> CO2 + beta-Alanine in the cytosol. L-Aspartate 1-carboxy-lyase (EC 4.1.1.11, 4.1.1.15), no gene assigned.
- ATP + L-Lysine + beta-Alanine -> PPi + AMP + beta-Alanyl-L-lysine in the cytosol. L-Lysine:beta-alanine ligase (AMP-forming) (EC 6.3.2.11), no gene assigned.
- ATP + L-Arginine + beta-Alanine -> PPi + AMP + beta-Alanyl-L-arginine in the cytosol. L-Arginine:beta-alanine ligase (AMP-forming) (EC 6.3.2.11), no gene assigned.
- NAD + CoA + 3-Oxopropanoate -> NADH + CO2 + Acetyl-CoA in the cytosol. 3-Oxopropanoate:NAD+ oxidoreductase (decarboxylating, (EC 1.2.1.18, 1.2.1.27), no gene assigned.
- NADP + CoA + 3-Oxopropanoate -> NADPH + CO2 + Acetyl-CoA in the cytosol. 3-Oxopropanoate:NADP+ oxidoreductase (decarboxylating, (EC 1.2.1.18), no gene assigned.